Pathway: Valine, leucine and isoleucine degradation - Pseudomonas monteilii SB3101
KEGG pathway pmot00280
Organism: Pseudomonas monteilii SB3101 (Prokaryotes > Bacteria > other Gammaproteobacteria > Pseudomonas)
Projected from a reference pathway through KEGG orthologs, so not all of it need apply to this organism.
Class: Metabolism > Amino acid metabolism

## Leucine degradation, leucine => acetoacetate + acetyl-CoA (module M00036, complete in this genome)
1) L-Leucine <=> 4-Methyl-2-oxopentanoate. L-Leucine + 2-Oxoglutarate <=> 4-Methyl-2-oxopentanoate + L-Glutamate (R01090, EC 2.6.1.42). Catalysed by branched-chain amino acid aminotransferase: X970_11575.
2) 4-Methyl-2-oxopentanoate + Enzyme N6-(lipoyl)lysine => [Dihydrolipoyllysine-residue (2-methylpropanoyl)transferase] S-(3-methylbutanoyl)dihydrolipoyllysine. 4-Methyl-2-oxopentanoate + Thiamin diphosphate <=> 3-Methyl-1-hydroxybutyl-ThPP + CO2 (R07601, EC 1.2.4.4). Catalysed by 2-oxoisovalerate dehydrogenase E1 component subunit alpha: X970_17920; 2-oxoisovalerate dehydrogenase E1 component subunit beta: X970_17925. Then: 3-Methyl-1-hydroxybutyl-ThPP + Enzyme N6-(lipoyl)lysine <=> [Dihydrolipoyllysine-residue (2-methylpropanoyl)transferase] S-(3-methylbutanoyl)dihydrolipoyllysine + Thiamin diphosphate (R07602, EC 1.2.4.4). Catalysed by 2-oxoisovalerate dehydrogenase E1 component subunit alpha: X970_17920; 2-oxoisovalerate dehydrogenase E1 component subunit beta: X970_17925.
3) [Dihydrolipoyllysine-residue (2-methylpropanoyl)transferase] S-(3-methylbutanoyl)dihydrolipoyllysine => 3-Methylbutanoyl-CoA + Enzyme N6-(dihydrolipoyl)lysine. 3-Methylbutanoyl-CoA + Enzyme N6-(dihydrolipoyl)lysine <=> CoA + [Dihydrolipoyllysine-residue (2-methylpropanoyl)transferase] S-(3-methylbutanoyl)dihydrolipoyllysine (R04097, EC 2.3.1.168). Catalysed by 2-oxoisovalerate dehydrogenase E2 component (dihydrolipoyl transacylase): X970_17930.
4) Enzyme N6-(dihydrolipoyl)lysine => Enzyme N6-(lipoyl)lysine. Enzyme N6-(dihydrolipoyl)lysine + NAD+ <=> Enzyme N6-(lipoyl)lysine + NADH + H+ (R07618, EC 1.8.1.4). Catalysed by dihydrolipoyl dehydrogenase: X970_16805, X970_17935, X970_25420.
5) From the product of step 3: 3-Methylbutanoyl-CoA => 3-Methylcrotonyl-CoA. 3-Methylbutanoyl-CoA + FAD <=> 3-Methylcrotonyl-CoA + FADH2 (R04095, EC 1.3.8.4, 1.3.8.7). Catalysed by acyl-CoA dehydrogenase: X970_15000, X970_15455; isovaleryl-CoA dehydrogenase: X970_16185.
6) 3-Methylcrotonyl-CoA => 3-Methylglutaconyl-CoA. ATP + 3-Methylcrotonyl-CoA + HCO3- <=> ADP + Orthophosphate + 3-Methylglutaconyl-CoA (R04138, EC 6.4.1.4). Catalysed by 3-methylcrotonyl-CoA carboxylase alpha subunit: X970_16200; 3-methylcrotonyl-CoA carboxylase beta subunit: X970_16190.
7) 3-Methylglutaconyl-CoA <=> (S)-3-Hydroxy-3-methylglutaryl-CoA. (S)-3-Hydroxy-3-methylglutaryl-CoA <=> 3-Methylglutaconyl-CoA + H2O (R02085, EC 4.2.1.18). Catalysed by methylglutaconyl-CoA hydratase: X970_16195.
8) (S)-3-Hydroxy-3-methylglutaryl-CoA => Acetoacetate. (S)-3-Hydroxy-3-methylglutaryl-CoA <=> Acetyl-CoA + Acetoacetate (R01360, EC 4.1.3.4). Catalysed by hydroxymethylglutaryl-CoA lyase: X970_14180.

## Further reactions
* L-Leucine <=> 4-Methyl-2-oxopentanoate. L-Leucine + H2O + NAD+ <=> 4-Methyl-2-oxopentanoate + Ammonia + NADH + H+ (R01088, EC 1.4.1.9). Catalysed by leucine dehydrogenase: X970_21520.
* 3-Methyl-2-oxobutanoic acid + Thiamin diphosphate => 2-Methyl-1-hydroxypropyl-ThPP. 3-Methyl-2-oxobutanoic acid + Thiamin diphosphate <=> 2-Methyl-1-hydroxypropyl-ThPP + CO2 (R07599, EC 1.2.4.4). Catalysed by 2-oxoisovalerate dehydrogenase E1 component subunit alpha: X970_17920; 2-oxoisovalerate dehydrogenase E1 component subunit beta: X970_17925.
* 2-Methyl-1-hydroxypropyl-ThPP + Enzyme N6-(lipoyl)lysine <=> [Dihydrolipoyllysine-residue (2-methylpropanoyl)transferase] S-(2-methylpropanoyl)dihydrolipoyllysine + Thiamin diphosphate (R07600, EC 1.2.4.4). Catalysed by 2-oxoisovalerate dehydrogenase E1 component subunit alpha: X970_17920; 2-oxoisovalerate dehydrogenase E1 component subunit beta: X970_17925.
* (S)-3-Methyl-2-oxopentanoic acid + Thiamin diphosphate => 2-Methyl-1-hydroxybutyl-ThPP. (S)-3-Methyl-2-oxopentanoic acid + Thiamin diphosphate <=> 2-Methyl-1-hydroxybutyl-ThPP + CO2 (R07603, EC 1.2.4.4). Catalysed by 2-oxoisovalerate dehydrogenase E1 component subunit alpha: X970_17920; 2-oxoisovalerate dehydrogenase E1 component subunit beta: X970_17925.
* Enzyme N6-(lipoyl)lysine + 2-Methyl-1-hydroxybutyl-ThPP => [Dihydrolipoyllysine-residue (2-methylpropanoyl)transferase] S-(2-methylbutanoyl)dihydrolipoyllysine + Thiamin diphosphate. 2-Methyl-1-hydroxybutyl-ThPP + Enzyme N6-(lipoyl)lysine <=> [Dihydrolipoyllysine-residue (2-methylpropanoyl)transferase] S-(2-methylbutanoyl)dihydrolipoyllysine + Thiamin diphosphate (R07604, EC 1.2.4.4). Catalysed by 2-oxoisovalerate dehydrogenase E1 component subunit alpha: X970_17920; 2-oxoisovalerate dehydrogenase E1 component subunit beta: X970_17925.
* [Dihydrolipoyllysine-residue (2-methylpropanoyl)transferase] S-(2-methylbutanoyl)dihydrolipoyllysine => (S)-2-Methylbutanoyl-CoA + Enzyme N6-(dihydrolipoyl)lysine. (S)-2-Methylbutanoyl-CoA + Enzyme N6-(dihydrolipoyl)lysine <=> CoA + [Dihydrolipoyllysine-residue (2-methylpropanoyl)transferase] S-(2-methylbutanoyl)dihydrolipoyllysine (R03174, EC 2.3.1.168). Catalysed by 2-oxoisovalerate dehydrogenase E2 component (dihydrolipoyl transacylase): X970_17930.
* (S)-2-Methylbutanoyl-CoA => 2-Methylbut-2-enoyl-CoA. (S)-2-Methylbutanoyl-CoA + Acceptor <=> 2-Methylbut-2-enoyl-CoA + Reduced acceptor (R03172, EC 1.3.8.1, 1.3.8.7). Catalysed by butyryl-CoA dehydrogenase: X970_06950; acyl-CoA dehydrogenase: X970_15000, X970_15455.
* 2-Methylbut-2-enoyl-CoA => (2S,3S)-3-Hydroxy-2-methylbutanoyl-CoA. (2S,3S)-3-Hydroxy-2-methylbutanoyl-CoA <=> 2-Methylbut-2-enoyl-CoA + H2O (R04204, EC 4.2.1.17). Catalysed by enoyl-CoA hydratase: X970_06955, X970_12415; 3-hydroxyacyl-CoA dehydrogenase / enoyl-CoA hydratase / 3-hydroxybutyryl-CoA epimerase / enoyl-CoA isomerase: fadB (X970_06540).
* (2S,3S)-3-Hydroxy-2-methylbutanoyl-CoA <=> 2-Methylacetoacetyl-CoA. (2S,3S)-3-Hydroxy-2-methylbutanoyl-CoA + NAD+ <=> 2-Methylacetoacetyl-CoA + NADH + H+ (R04203, EC 1.1.1.35). Catalysed by 3-hydroxyacyl-CoA dehydrogenase / enoyl-CoA hydratase / 3-hydroxybutyryl-CoA epimerase / enoyl-CoA isomerase: fadB.
* 2-Methylacetoacetyl-CoA => Propanoyl-CoA + Acetyl-CoA. Propanoyl-CoA + Acetyl-CoA <=> CoA + 2-Methylacetoacetyl-CoA (R00927, EC 2.3.1.16). Catalysed by acetyl-CoA acyltransferase: fadA (X970_06545).
* Acetyl-CoA <=> Acetoacetyl-CoA. 2 Acetyl-CoA <=> CoA + Acetoacetyl-CoA (R00238, EC 2.3.1.16, 2.3.1.9). Catalysed by acetyl-CoA C-acetyltransferase: X970_01330, X970_06945, X970_15165, X970_21635; acetyl-CoA acyltransferase: fadA.
* [Dihydrolipoyllysine-residue (2-methylpropanoyl)transferase] S-(2-methylpropanoyl)dihydrolipoyllysine => 2-Methylpropanoyl-CoA + Enzyme N6-(dihydrolipoyl)lysine. 2-Methylpropanoyl-CoA + Enzyme N6-(dihydrolipoyl)lysine <=> CoA + [Dihydrolipoyllysine-residue (2-methylpropanoyl)transferase] S-(2-methylpropanoyl)dihydrolipoyllysine (R02662, EC 2.3.1.168). Catalysed by 2-oxoisovalerate dehydrogenase E2 component (dihydrolipoyl transacylase): X970_17930.
* 2-Methylpropanoyl-CoA => 2-Methylprop-2-enoyl-CoA. 2-Methylpropanoyl-CoA + Acceptor <=> 2-Methylprop-2-enoyl-CoA + Reduced acceptor (R02661, EC 1.3.8.1, 1.3.8.7). Catalysed by butyryl-CoA dehydrogenase: X970_06950; acyl-CoA dehydrogenase: X970_15000, X970_15455.
* 2-Methylprop-2-enoyl-CoA => (S)-3-Hydroxyisobutyryl-CoA. 2-Methylprop-2-enoyl-CoA + H2O <=> (S)-3-Hydroxyisobutyryl-CoA (R04224, EC 4.2.1.17). Catalysed by enoyl-CoA hydratase: X970_06955, X970_12415; 3-hydroxyacyl-CoA dehydrogenase / enoyl-CoA hydratase / 3-hydroxybutyryl-CoA epimerase / enoyl-CoA isomerase: fadB.
* (S)-3-Hydroxyisobutyrate <=> (S)-Methylmalonate semialdehyde. (S)-3-Hydroxyisobutyrate + NAD+ <=> (S)-Methylmalonate semialdehyde + NADH + H+ (R05066, EC 1.1.1.31). Catalysed by 3-hydroxyisobutyrate dehydrogenase: X970_21855.
* (S)-Methylmalonate semialdehyde => Methylmalonate. (S)-Methylmalonate semialdehyde + NAD+ + H2O <=> Methylmalonate + NADH + H+ (R03869, EC 1.2.1.3). Catalysed by aldehyde dehydrogenase (NAD+): X970_14975.
* 3-Methylcrotonyl-CoA <=> 3-Hydroxyisovaleryl-CoA. 3-Hydroxyisovaleryl-CoA <=> 3-Methylcrotonyl-CoA + H2O (R04137, EC 4.2.1.17). Catalysed by enoyl-CoA hydratase: X970_06955, X970_12415; 3-hydroxyacyl-CoA dehydrogenase / enoyl-CoA hydratase / 3-hydroxybutyryl-CoA epimerase / enoyl-CoA isomerase: fadB.
* Acetoacetate <=> Acetoacetyl-CoA. Succinyl-CoA + Acetoacetate <=> Succinate + Acetoacetyl-CoA (R00410, EC 2.8.3.5). Catalysed by 3-oxoacid CoA-transferase subunit A: X970_13035; 3-oxoacid CoA-transferase subunit B: X970_13030.
* Acetoacetate => Acetoacetyl-CoA. ATP + Acetoacetate + CoA <=> AMP + Diphosphate + Acetoacetyl-CoA (R01357, EC 6.2.1.16). Catalysed by acetoacetyl-CoA synthetase: X970_12100.
* L-Valine <=> 3-Methyl-2-oxobutanoic acid. L-Valine + 2-Oxoglutarate <=> 3-Methyl-2-oxobutanoic acid + L-Glutamate (R01214, EC 2.6.1.42). Catalysed by branched-chain amino acid aminotransferase: X970_11575.
* L-Valine <=> 3-Methyl-2-oxobutanoic acid. L-Valine + H2O + NAD+ <=> 3-Methyl-2-oxobutanoic acid + Ammonia + NADH + H+ (R01434, EC 1.4.1.9). Catalysed by leucine dehydrogenase: X970_21520.
* 2-Methyl-3-oxopropanoate => Propanoyl-CoA. 2-Methyl-3-oxopropanoate + CoA + NAD+ <=> Propanoyl-CoA + CO2 + NADH + H+ (R00922, EC 1.2.1.27). Catalysed by malonate-semialdehyde dehydrogenase (acetylating) / methylmalonate-semialdehyde dehydrogenase: X970_01405, X970_21860.
* L-Isoleucine <=> (S)-3-Methyl-2-oxopentanoic acid. L-Isoleucine + 2-Oxoglutarate <=> (S)-3-Methyl-2-oxopentanoic acid + L-Glutamate (R02199, EC 2.6.1.42). Catalysed by branched-chain amino acid aminotransferase: X970_11575.
* L-3-Aminoisobutanoate <=> (S)-Methylmalonate semialdehyde. L-Alanine + (S)-Methylmalonate semialdehyde <=> Pyruvate + L-3-Aminoisobutanoate (R04187, EC 2.6.1.18). Catalysed by beta-alanine--pyruvate transaminase: X970_01400.

## Modules complete in this genome
* Leucine degradation, leucine => acetoacetate + acetyl-CoA (M00036)
